F. saccharivorans DSM26062 (complicatedZ/CGP): Amino sugar and nucleotide sugar metabolism
Organism: an organism or community that the file does not name
10 reactions and 9 genes.
The model file names no subsystems; reactions are grouped by the subsystem or pathway that their identifiers have in BiGG, VMH, KEGG or MetaCyc, so a group may be only a fragment of its pathway.

1. D-Glucosamine 1-phosphate 1,6-phosphomutase, EC 5.4.2.10
   D-Glucosamine1-phosphate <-> D-Glucosamine phosphate  (cytosol)
   Genes: HJPPFMEN_01309

2. N-Acetyl-D-glucosamine-6-phosphate amidohydrolase, EC 3.5.1.25
   H2O + N-Acetyl-D-glucosamine 6-phosphate <-> Acetate + D-Glucosamine phosphate  (cytosol)
   Genes: HJPPFMEN_01790

3. D-glucosamine-6-phosphate aminohydrolase (ketol isomerizing), EC 3.5.99.6
   H2O + D-Glucosamine phosphate -> NH3 + D-fructose-6-phosphate  (cytosol)
   Genes: HJPPFMEN_01789

4. UDP-N-acetylmuramate:NADP+ oxidoreductase, EC 1.1.1.158, 1.3.1.98
   NADP + UDP-MurNAc <-> NADPH + H+ + UDP-N-acetylglucosamine enolpyruvate  (cytosol)
   Genes: HJPPFMEN_02311

5. Acetyl-CoA:D-glucosamine-1-phosphate N-acetyltransferase, EC 2.3.1.157
   Acetyl-CoA + D-Glucosamine1-phosphate -> CoA + H+ + N-Acetyl-D-glucosamine1-phosphate  (cytosol)
   Genes: HJPPFMEN_03097

6. UTP:N-acetyl-alpha-D-glucosamine-1-phosphate uridylyltransferase, EC 2.7.7.23
   UTP + N-Acetyl-D-glucosamine1-phosphate -> PPi + UDP-N-acetylglucosamine  (cytosol)
   Genes: HJPPFMEN_03097

7. UDP-N-acetyl-D-glucosamine 2-epimerase, EC 3.2.1.183, 5.1.3.14
   H2O + UDP-N-acetylglucosamine -> UDP + N-Acetyl-D-mannosamine  (cytosol)
   Genes: HJPPFMEN_00021

8. N-acetyl-D-glucosamine 2-epimerase, EC 2.7.1.59, 5.1.3.8
   N-Acetyl-D-glucosamine <-> N-Acetyl-D-mannosamine  (cytosol)
   Genes: HJPPFMEN_01827

9. UDP-N-acetyl-D-glucosamine 2-epimerase, EC 5.1.3.14
   UDP-N-acetylglucosamine <-> UDP-N-acetyl-D-mannosamine  (cytosol)
   Genes: HJPPFMEN_00021

10. Phosphoenolpyruvate:UDP-N-acetyl-D-glucosamine 1-carboxyvinyl-transferase, EC 2.5.1.7
   UDP-N-acetylglucosamine + Phosphoenolpyruvate -> Phosphate + UDP-N-acetylglucosamine enolpyruvate  (cytosol)
   Genes: HJPPFMEN_01245 or HJPPFMEN_00680

Genes: HJPPFMEN_00021, HJPPFMEN_01245, HJPPFMEN_00680, HJPPFMEN_01309, HJPPFMEN_01790, HJPPFMEN_01789, HJPPFMEN_02311, HJPPFMEN_03097, HJPPFMEN_01827